Terpenoid backbone biosynthesis in Ehrlichia ruminantium str. Welgevonden
Subsystem of KBase model GCF_000026005.1, a genome-scale metabolic model of Ehrlichia ruminantium str. Welgevonden. It holds 12 reactions and 6 genes.
The model file names no subsystems; reactions are grouped by the subsystem or pathway that their identifiers have in BiGG, VMH, KEGG or MetaCyc, so a group may be only a fragment of its pathway.

- NADPH + H+ + 1-Hydroxy-2-methyl-2-butenyl 4-diphosphate -> H2O + NADP + DMAPP in the cytosol. dimethyallyl diphosphate:NADP+ oxidoreductase (EC 1.17.1.2), encoded by ispH.
- Isopentenyldiphosphate + DMAPP -> PPi + H+ + Geranyldiphosphate in the cytosol. Dimethylallyl-diphosphate:isopentenyl-diphosphate (EC 2.5.1.1), encoded by ERUM_RS03080.
- Isopentenyldiphosphate + Geranyldiphosphate -> PPi + H+ + Farnesyldiphosphate in the cytosol. Geranyl-diphosphate:isopentenyl-diphosphate geranyltrans-transferase (EC 2.5.1.10), encoded by ERUM_RS03080.
- 3 Isopentenyldiphosphate + Farnesyldiphosphate -> 3 PPi + 3 H+ + all-trans-Hexaprenyl diphosphate in the cytosol. (2E,6E)-farnesyl-diphosphate:isopentenyl-diphosphate farnesyltranstransferase (adding 3 isopentenyl units) (EC 2.5.1.83), no gene assigned.
- 8 Isopentenyldiphosphate + Farnesyldiphosphate -> 8 PPi + 8 H+ + Bactoprenyl diphosphate in the cytosol. Undecaprenyl diphosphate synthase (EC 2.5.1.31), no gene assigned.
- NADP + 2-C-methyl-D-erythritol4-phosphate <-> NADPH + H+ + 1-deoxy-D-xylulose5-phosphate in the cytosol. 1-Deoxy-D-xylulose-5-phosphate isomeroreductase (EC 1.1.1.267), encoded by dxr.
- NADH + H+ + 1-Hydroxy-2-methyl-2-butenyl 4-diphosphate -> H2O + NAD + DMAPP in the cytosol. 1-hydroxy-2-methyl-2-(E)-butenyl 4-diphosphate reductase (dmpp) (EC 1.17.1.2), encoded by ispH.
- NADH + H+ + 1-Hydroxy-2-methyl-2-butenyl 4-diphosphate -> H2O + NAD + Isopentenyldiphosphate in the cytosol. isopentenyl-diphosphate:NAD+ oxidoreductase (EC 1.17.1.2), encoded by ispH.
- CTP + 2-C-methyl-D-erythritol4-phosphate <-> PPi + 4--cytidine5-diphospho-2-C-methyl-D-erythritol in the cytosol. CTP: 2-C-Methyl-D-erythritol 4-phosphate cytidylyltransferase (EC 2.7.7.60), encoded by ERUM_RS00580.
- ATP + 4--cytidine5-diphospho-2-C-methyl-D-erythritol <-> ADP + H+ + 2-phospho-4--cytidine5-diphospho-2-C-methyl-D-erythritol in the cytosol. ATP:4-(Cytidine 5'-diphospho)-2-C-methyl-D-erythritol 2-phosphotransferase (EC 2.7.1.148), encoded by ERUM_RS01815.
- 2-phospho-4--cytidine5-diphospho-2-C-methyl-D-erythritol <-> CMP + 2-C-methyl-D-erythritol2-4-cyclodiphosphate in the cytosol. 2-Phospho-4-(cytidine 5'-diphospho)-2-C-methyl-D-erythritol CMP-lyase (cyclizing) (EC 4.6.1.12), encoded by ERUM_RS00580 and ispF.
- NADPH + H+ + 1-Hydroxy-2-methyl-2-butenyl 4-diphosphate -> H2O + NADP + Isopentenyldiphosphate in the cytosol. isopentenyl-diphosphate:NAD(P)+ oxidoreductase (EC 1.17.1.2), encoded by ispH.